Cholesterol metabolism in Bacillus atrophaeus Detrick 1
Subsystem of AGORA2 Bacillus atrophaeus Detrick 1, a genome-scale metabolic model of Bacillus atrophaeus Detrick 1, version 2.01. It holds 5 reactions and 10 genes.

1. Dimethylallyltranstransferase, EC 2.5.1.1
   Dimethylallyl diphosphate + Isopentenyl diphosphate → Geranyl diphosphate + Diphosphate  (cytosol)
   Genes: BATRDET1_RS11670 and unknown genes
   Rhea 22411; KEGG R01658; MetaNetX MNXR97512

2. Geranyltranstransferase, EC 2.5.1.10
   Geranyl diphosphate + Isopentenyl diphosphate → Farnesyl diphosphate + Diphosphate  (cytosol)
   Genes: (unknown gene and BATRDET1_RS11670 and unknown genes or BATRDET1_RS11670
   Rhea 19364; KEGG R02003; MetaNetX MNXR99634

3. Farnesyltranstransferase, EC 2.5.1.29
   Farnesyl diphosphate + Isopentenyl diphosphate → 2-trans,6-trans,10-trans-geranylgeranyl diphosphate(3-) + Diphosphate  (cytosol)
   Genes: (WP_004429757.1 or BATRDET1_RS10500) or BATRDET1_RS10510 or (WP_003327661.1 or BATRDET1_RS05035)
   MetaNetX MNXR55435

4. Farnesyltranstransferase (Trans, Trans, Cis-Geranylgeranyl Diphosphate-Generating), EC 2.5.1.-
   Farnesyl diphosphate + Isopentenyl diphosphate → Diphosphate + trans,trans,cis-Geranylgeranyl diphosphate  (cytosol)
   Genes: BATRDET1_RS07930
   MetaNetX MNXR99666

5. Squalene epoxidase (nad[c])
   H+ + NADH + O2 + squalene → (S)-2,3-epoxysqualene + H2O + NAD+  (cytosol)
   Genes: WP_003325790.1 or WP_003325798.1 or WP_004429530.1
   MetaNetX MNXR4898